One subsystem of NT5074 (franciscozorrilla/melanie_screen_GEMs), a genome-scale metabolic model of an organism or community that the file does not name: 17 reactions and 12 genes.
The model file names no subsystems; reactions are grouped by the subsystem or pathway that their identifiers have in BiGG, VMH, KEGG or MetaCyc, so a group may be only a fragment of its pathway.

1. Homoserine O trans acetylase, EC 2.3.1.31
   Acetyl-CoA + L-Homoserine <=> CoA + O Acetyl L homoserine  (cytosol)
   Genes: NZ_CP050956_1_1022 or NZ_CP050956_1_3991

2. O acetylhomoserine  thiol  lyase, EC 2.5.1.49
   Hydrogen sulfide + O Acetyl L homoserine => Acetate + H+ + L-Homocysteine  (cytosol)
   Genes: NZ_CP050956_1_1022 or NZ_CP050956_1_2280

3. Adenosylhomocysteinase, EC 3.3.1.1
   S-Adenosyl-L-homocysteine + H2O <=> Adenosine + L-Homocysteine  (cytosol)
   Genes: NZ_CP050956_1_1252

4. Cystathionine beta synthase, EC 4.2.1.22
   L-Homocysteine + L-Serine => L-Cystathionine + H2O  (cytosol)

5. Cystathionine b-lyase, EC 4.4.1.8
   L-Cystathionine + H2O => L-Homocysteine + Ammonium + Pyruvate  (cytosol)
   Genes: NZ_CP050956_1_3449 or NZ_CP050956_1_463

6. Methionine synthase, EC 2.1.1.13
   5-Methyltetrahydrofolate + L-Homocysteine => H+ + L-Methionine + 5,6,7,8-Tetrahydrofolate  (cytosol)
   Genes: NZ_CP050956_1_96

7. Methionine adenosyltransferase, EC 2.5.1.6
   ATP + H2O + L-Methionine => S-Adenosyl-L-methionine + Phosphate + Diphosphate  (cytosol)
   Genes: NZ_CP050956_1_872

8. Cytosine 5 methyltransferase, EC 2.1.1.37
   S-Adenosyl-L-methionine + Cytosine <=> S-Adenosyl-L-homocysteine + H+ + 5-Methylcytosine  (cytosol)
   Genes: NZ_CP050956_1_1719

9. Methionine oxidation (spontaneous)
   Hydrogen peroxide + L-Methionine => H2O + L-Methionine Sulfoxide  (cytosol)
   Genes: none (spontaneous)

10. L-methionine-S-oxide reductase, EC 1.8.4.14
   L-Methionine Sulfoxide + Reduced thioredoxin => H2O + L-Methionine + Oxidized thioredoxin  (cytosol)
   Genes: NZ_CP050956_1_2002 or NZ_CP050956_1_2978 or NZ_CP050956_1_422

11. Methionine oxidation 2 (spontaneous)
   Hydrogen peroxide + L-Methionine => H2O + L-methionine-R-sulfoxide  (cytosol)
   Genes: none (spontaneous)

12. L-methionine-R-sulfoxide reductase, EC 1.8.4.14
   L-methionine-R-sulfoxide + Reduced thioredoxin => H2O + L-Methionine + Oxidized thioredoxin  (cytosol)
   Genes: NZ_CP050956_1_2002 or NZ_CP050956_1_2978 or NZ_CP050956_1_422

13. METS, EC 2.1.1.13
   5-Methyltetrahydrofolate + L-Homocysteine => L-Methionine + 5,6,7,8-Tetrahydrofolate  (cytosol)
   Genes: NZ_CP050956_1_96

14. Metb1, EC 2.5.1.48
   L-Cysteine + O Acetyl L homoserine => Acetate + L-Cystathionine + H+  (cytosol)

15. Homoserine O-succinyltransferase, EC 2.3.1.46
   L-Homoserine + Succinyl-CoA => CoA + O-Succinyl-L-homoserine  (cytosol)
   Genes: NZ_CP050956_1_3991

16. O-succinylhomoserine lyase (L-cysteine), EC 2.5.1.48
   L-Cysteine + O-Succinyl-L-homoserine => L-Cystathionine + H+ + Succinate  (cytosol)

17. O-succinylhomoserine lyase (H2S), EC 2.5.1.48
   Hydrogen sulfide + O-Succinyl-L-homoserine => H+ + L-Homocysteine + Succinate  (cytosol)
   Genes: NZ_CP050956_1_1022

Subsystem: Methionine Metabolism